One subsystem of KBase model GCF_000164985.3, a genome-scale metabolic model of Paenibacillus polymyxa SC2: 5 reactions and 9 genes.
The model file names no subsystems; reactions are grouped by the subsystem or pathway that their identifiers have in BiGG, VMH, KEGG or MetaCyc, so a group may be only a fragment of its pathway.

1. ammonium-hydroxide:NADP+ oxidoreductase, EC 1.6.6.-, 1.7.1.15, 1.7.1.4
   3 NADH + 5 H+ + Nitrite => 2 H2O + 3 NAD + NH3  (cytosol)
   Genes: PPSC2_RS44465 and PPSC2_RS32185 and PPSC2_RS44450 and PPSC2_RS44445 and PPSC2_RS32180 and PPSC2_RS44470

2. carbonate hydro-lyase (carbon-dioxide-forming), EC 4.2.1.1
   H+ + H2CO3 <=> H2O + CO2  (cytosol)
   Genes: PPSC2_RS42750 and PPSC2_RS30350
   KEGG R00132

3. nitric oxide, NAD(P)H2:oxygen oxidoreductase, EC 1.14.12.17
   NADH + 2 O2 + 2 NO <=> NAD + H+ + 2 Nitrate  (cytosol)
   Genes: PPSC2_RS53280
   KEGG R05724

4. nitric oxide, NADPH2:oxygen oxidoreductase, EC 1.14.12.17
   NADPH + 2 O2 + 2 NO <=> NADP + H+ + 2 Nitrate  (cytosol)
   Genes: PPSC2_RS53280
   KEGG R05725

5. Nitrite reductase (NAD(P)H), EC 1.7.1.4
   3 NADPH + 5 H+ + Nitrite => 2 H2O + 3 NADP + NH3  (cytosol)
   Genes: (PPSC2_RS32180 and PPSC2_RS44450 and PPSC2_RS44470) or (PPSC2_RS32185 and PPSC2_RS44445)

Subsystem: Nitrogen metabolism